Aminosugar metabolism in Campylobacter coli LMG 9853
Subsystem of AGORA2 Campylobacter coli LMG 9853, a genome-scale metabolic model of Campylobacter coli LMG 9853, version 2.01. It holds 12 reactions and 16 genes.

- N-acetyl-D-mannosamine 6-phosphate(2-) + H2O + Phosphoenolpyruvate → N-Acetylneuraminate 9-phosphate + phosphate in the cytosol. N-Acetylneuraminate 9-Phosphate Pyruvate-Lyase (Pyruvate-Phosphorylating) (EC 2.5.1.57), encoded by metK. MetaNetX MNXR95288.
- UDP-glucosamine ⇌ UDP-galactosamine in the cytosol. UDPglucosamine 4-epimerase, encoded by CCO81_RS00395 or WP_002837554.1 or CCO81_RS08285.
- D-Fructose 6-phosphate + L-glutamine → D-Glucosamine 6-phosphate + L-glutamate in the cytosol. Glutamine-Fructose-6-Phosphate Transaminase (EC 2.6.1.16), encoded by 887307.3.780.peg. MetaNetX MNXR100107.
- N-Acetyl-D-glucosamine 1-phosphate + H+ + UTP → Diphosphate + UDP-N-acetyl-alpha-D-glucosamine(2-) in the cytosol. UDP-N-Acetylglucosamine Diphosphorylase (EC 2.7.7.23), encoded by 887307.3.1551_5_4.peg. MetaNetX MNXR105033.
- UDP-N-acetyl-alpha-D-glucosamine(2-) ⇌ UDP-N-acetyl-D-mannosamine in the cytosol. UDP-N-acetylglucosamine 2-epimerase (EC 5.1.3.14), encoded by WP_002838716.1 or CCO81_RS00380. MetaNetX MNXR55976.
- H2O + UDP-N-acetyl-alpha-D-glucosamine(2-) ⇌ N-acetyl-D-mannosamine + H+ + UDP in the cytosol. UDP-N-acetyl-D-glucosamine 2-epimerase (Hydrolysis) (EC 3.2.1.183, 5.1.3.14, 5.1.3.7), encoded by CCO81_RS00380 or WP_002838716.1. KEGG R00414; MetaNetX MNXR105025.
- N-acetyl-D-mannosamine + H2O + Phosphoenolpyruvate → N-acetylneuraminate + phosphate in the cytosol. N-acetylneuraminate synthase (EC 2.5.1.56, 4.1.3.19), encoded by WP_002838713.1 or metK. MetaNetX MNXR26433.
- N-acetylneuraminate + CTP → CMP-N-acetyl-beta-neuraminate(2-) + Diphosphate in the cytosol. CMP Sialic Acid Synthase (EC 2.7.7.43), encoded by CCO81_RS04485. MetaNetX MNXR68555.
- UDP-N-acetyl-alpha-D-glucosamine(2-) ⇌ UDP-N-acetyl-D-galactosamine(2-) in the cytosol. UDP-N-Acetylglucosamine 4-Epimerase (EC 5.1.3.7), encoded by CCO81_RS08285 or WP_002837554.1 or CCO81_RS00395. MetaNetX MNXR55978.
- (R)-3-Hydroxytetradecanoyl-[acyl-carrier protein] + UDP-N-acetyl-alpha-D-glucosamine(2-) ⇌ acyl carrier protein + UDP-3-O-(3-hydroxytetradecanoyl)-N-acetylglucosamine in the cytosol. UDP-N-acetylglucosamine acyltransferase (EC 2.3.1.129), encoded by CCO81_RS06380 or lpxA. MetaNetX MNXR38095.
- Phosphoenolpyruvate + UDP-N-acetyl-alpha-D-glucosamine(2-) ⇌ phosphate + UDP-N-acetyl-3-O-(1-carboxyvinyl)-D-glucosamine in the cytosol. UDP-N-acetylglucosamine 1-carboxyvinyltransferase (EC 2.5.1.7), encoded by CCO81_RS00700 or murA. MetaNetX MNXR55980.
- UDP-D-galactose(2-) → UDP-D-galacto-1,4-furanose in the cytosol. UDPgalactopyranose mutase (EC 5.4.99.9), encoded by CCO81_RS02275 or WP_002838403.1. MetaNetX MNXR55999.

Genes: metK, WP_002838713.1, CCO81_RS04485, CCO81_RS00395, WP_002837554.1, CCO81_RS08285, 887307.3.780.peg, WP_002838716.1, CCO81_RS00380, CCO81_RS06380, lpxA, CCO81_RS00700, murA, 887307.3.1551_5_4.peg, CCO81_RS02275, WP_002838403.1